Organism: Saccharomyces cerevisiae S288C
Source: YMDB

Reactions of these enzymes among the pathway's metabolites:
1. PA(10:0/15:1(11Z)) + Hydrogen Ion + Cytidine triphosphate => Pyrophosphate + CDP-DG(10:0/15:1(11Z)); enzyme: Phosphatidate cytidylyltransferase (CDS1), Phosphatidate cytidylyltransferase, mitochondrial (TAM41)
2. CDP-DG(10:0/15:1(11Z)) + Glycerol 3-phosphate => PGP(16:0/16:0) + Hydrogen Ion + Cytidine monophosphate; enzyme: CDP-diacylglycerol--glycerol-3-phosphate 3-phosphatidyltransferase (PGS1)
3. PGP(16:0/16:0) + water => phosphate + PG(16:0/16:0); enzyme: Phosphatidylglycerophosphatase GEP4, mitochondrial (GEP4)
4. PG(16:0/16:0) + CDP-DG(15:1(11Z)/24:0) => Cytidine monophosphate + Hydrogen Ion + CL(10:0/15:1(11Z)/15:1(11Z)/24:0); enzyme: Cardiolipin synthase (CRD1)
5. CL(10:0/15:1(11Z)/15:1(11Z)/24:0) => 1-MLCL(0:0/16:0/16:0/16:0); enzyme: Cld1p (N1P9W4)
6. 2-MLCL(16:0/16:0/16:0/0:0) => CL(10:0/15:1(11Z)/15:1(11Z)/24:0); enzyme: Taz1p (N1NWI7)

Proteins:
Probable 1-acyl-sn-glycerol-3-phosphate acyltransferase (SLC1, YDL052C, P33333); Glycerol-3-phosphate O-acyltransferase 1 (GPT1, YBL011W, P32784); Glycerol-3-phosphate O-acyltransferase 2 (GPT2, YKR067W, P36148); Lysophospholipid acyltransferase (ALE1, YOR175C, Q08548); CDP-diacylglycerol--glycerol-3-phosphate 3-phosphatidyltransferase (PGS1, YCL004W, P25578); Phosphatidate cytidylyltransferase (CDS1, YBR029C, P38221); Cardiolipin synthase (CRD1, YDL142C, Q07560); Lipase 5 (TGL5, YOR081C, Q12043); Lipase 4 (TGL4, YKR089C, P36165); Phosphatidylglycerophosphatase GEP4, mitochondrial (GEP4, YHR100C, P38812); Taz1p (N1NWI7); Cld1p (N1P9W4); Mitochondrial distribution and morphology protein 35 (MDM35, YKL053C-A, O60200); Mitochondrial distribution and morphology protein 10 (MDM10, YAL010C, P18409); Maintenance of mitochondrial morphology protein 1 (MMM1, YLL006W, P41800); Mitochondrial distribution and morphology protein 34 (MDM34, YGL219C, P53083); Phosphatidate cytidylyltransferase, mitochondrial (TAM41, YGR046W, P53230); Protein UPS1, mitochondrial (UPS1, YLR193C, Q05776); Lysophosphatidic acid:oleoyl-CoA acyltransferase 1 (LOA1, YPR139C, Q06508); Mitochondrial distribution and morphology protein 12 (MDM12, YOL009C, Q92328)

Metabolites:
Coenzyme A; Glycerol 3-phosphate; Pyrophosphate; LPA(16:0/0:0); Cytidine triphosphate; Palmityl-CoA; Dihydroxyacetone phosphate; Cytidine monophosphate; NADPH; NADP; hexadec-2-enoyl-CoA; palmitoyl-CoA; hydron; water; phosphate; PA(16:0/16:1(9Z)); CL(10:0/15:1(11Z)/15:1(11Z)/24:0); 1-MLCL(0:0/16:0/16:0/16:0); 2-MLCL(16:0/16:0/16:0/0:0); CDP-DG(10:0/15:1(11Z)); CDP-DG(15:1(11Z)/24:0); PA(10:0/15:1(11Z)); PGP(16:0/16:0); PG(16:0/16:0); Glycerone phosphate

Pathway: Cardiolipin Biosynthesis CL(10:0/15:1(11Z)/15:1(11Z)/24:0) (PW004907)